TRANSPORT, EXTRACELLULAR in an organism or community that the file does not name (part 6 of 7)
Subsystem of reduced_model_S38 (LewisLabUCSD/iCHO3K), a genome-scale metabolic model of an organism or community that the file does not name. It holds 978 reactions and 215 genes.

703. Glucuronidated bile acid excretion (HCA-6G) (HCA6Gte)
   atp c10h12n5o13p3 [cytosol] + h2o [cytosol] + hyocholic acid-6glucuronide, hca-6g [cytosol] => H+ [cytosol] + phosphate [cytosol] + adp c10h12n5o10p2 [cytosol] + hyocholic acid-6glucuronide, hca-6g [extracellular space]
   Genes: Abcc3 or Abcb11 or Abcc2 or Abcg2

704. xenobiotic transport (HCOUMARINte)
   umbelliferone; 7-hydroxy-2h-1-benzopyran-2-one [extracellular space] <=> umbelliferone; 7-hydroxy-2h-1-benzopyran-2-one [cytosol]

705. Glucuronidated bile acid excretion (HDCA-24G) (HDCA24Gte)
   atp c10h12n5o13p3 [cytosol] + h2o [cytosol] + hyodeoxycholic acid-24glucuronide, hdca-24g [cytosol] => H+ [cytosol] + phosphate [cytosol] + adp c10h12n5o10p2 [cytosol] + hyodeoxycholic acid-24glucuronide, hdca-24g [extracellular space]
   Genes: Abcc3 or Abcb11 or Abcc2 or Abcg2

706. Glucuronidated Compound Transport (HDCA-24G) (HDCA24Gtr)
   hyodeoxycholic acid-24glucuronide, hdca-24g [cytosol] <=> hyodeoxycholic acid-24glucuronide, hdca-24g [endoplasmic reticulum]

707. Glucuronidated bile acid excretion (HDCA-6G) (HDCA6Gte)
   atp c10h12n5o13p3 [cytosol] + h2o [cytosol] + hyodeoxycholic acid-6glucuronide, hdca-6g [cytosol] => H+ [cytosol] + phosphate [cytosol] + adp c10h12n5o10p2 [cytosol] + hyodeoxycholic acid-6glucuronide, hdca-6g [extracellular space]
   Genes: Abcc3 or Abcb11 or Abcc2 or Abcg2

708. HMR 0317 (HMR_0317)
   atp c10h12n5o13p3 [cytosol] + h2o [cytosol] + behenate, docosanoate [cytosol] => H+ [cytosol] + phosphate [cytosol] + adp c10h12n5o10p2 [cytosol] + behenate, docosanoate [extracellular space]
   Genes: Abca1

709. HMR 0770 (HMR_0770)
   d-glucosyl-n-acylsphingosine [cytosol] <=> d-glucosyl-n-acylsphingosine [extracellular space]
   Genes: Gltp

710. HMR 1897 (HMR_1897)
   h2o [endoplasmic reticulum] + atp c10h12n5o13p3 [endoplasmic reticulum] + bilirubin monoglucuronide [endoplasmic reticulum] => H+ [endoplasmic reticulum] + adp c10h12n5o10p2 [endoplasmic reticulum] + phosphate [endoplasmic reticulum] + bilirubin monoglucuronide [extracellular space]
   Genes: Abcc2 or Abcc1

711. Glycoside-Pentoside-Hexuronide (GPH):Cation Symporter TCDB:2.A.28.1.1 (GPHCTS1)
   2 sodium [extracellular space] + bilirubin monoglucuronide [extracellular space] => 2 sodium [cytosol] + bilirubin monoglucuronide [cytosol]

712. ATP-binding Cassette (ABC) TCDB:3.A.1.208.2 (BILGLCURte)
   atp c10h12n5o13p3 [cytosol] + h2o [cytosol] + bilirubin monoglucuronide [cytosol] => H+ [cytosol] + phosphate [cytosol] + adp c10h12n5o10p2 [cytosol] + bilirubin monoglucuronide [extracellular space]
   Genes: Abcc2 or Abcc1

713. HMR 6989 (HMR_6989)
   sodium [extracellular space] + iodide [extracellular space] => iodide [cytosol] + sodium [cytosol]
   Genes: Slc5a5

714. HMR 9191 (HMR_9191)
   d-serine [extracellular space] => d-serine [cytosol]
   Genes: Slc7a10 or Slc3a2

715. HMR 9621 (HMR_9621)
   sodium [extracellular space] + Taurolithocholic acid 3-sulfate [extracellular space] => sodium [cytosol] + Taurolithocholic acid 3-sulfate [cytosol]
   Genes: Slc10a6

716. heparan sulfate transport, golgi to extracellular (HSPGt)
   heparan sulfate proteoglycan [Golgi apparatus] => heparan sulfate proteoglycan [extracellular space]

717. Hypoxanthine transport (HYXNt)
   hypoxanthine [extracellular space] <=> hypoxanthine [cytosol]
   Genes: Slc29a2 or LOC100754792

718. L-iduronate transport, extracellular (IDOURte)
   l-iduronate [extracellular space] <=> l-iduronate [cytosol]

719. Transport of Indole-3-Acetate (IND3ACt)
   indole 3 acetate c10h8no2 [cytosol] <=> indole 3 acetate c10h8no2 [extracellular space]

720. Inosine transport (diffusion) (INSt)
   inosine [extracellular space] <=> inosine [cytosol]
   Genes: Slc29a2 or LOC100754792

721. keratan sulfate II (core2) transport, golgi to extracellular (KSII_CORE2t)
   keratan sulfate ii (core 2-linked) [Golgi apparatus] => keratan sulfate ii (core 2-linked) [extracellular space]

722. keratan sulfate II (core4) transport, golgi to extracellular (KSII_CORE4t)
   keratan sulfate ii (core 4-linked) [Golgi apparatus] => keratan sulfate ii (core 4-linked) [extracellular space]

723. Glucuronidated bile acid excretion (LCA-24G) (LCA24Gte)
   atp c10h12n5o13p3 [cytosol] + h2o [cytosol] + lithocholic acid-24glucuronide, cdca-24g [cytosol] => H+ [cytosol] + phosphate [cytosol] + adp c10h12n5o10p2 [cytosol] + lithocholic acid-24glucuronide, cdca-24g [extracellular space]
   Genes: Abcc3 or Abcb11 or Abcc2 or Abcg2

724. Glucuronidated bile acid excretion (LCA-3G) (LCA3Gte)
   atp c10h12n5o13p3 [cytosol] + h2o [cytosol] + lithocholic acid-3glucuronide, cdca-3g [cytosol] => H+ [cytosol] + phosphate [cytosol] + adp c10h12n5o10p2 [cytosol] + lithocholic acid-3glucuronide, cdca-3g [extracellular space]
   Genes: Abcc3 or Abcb11 or Abcc2 or Abcg2

725. lactose transport from Golgi to extracellular (via vesicle) (LCTStg)
   lactose c12h22o11 [Golgi apparatus] => lactose c12h22o11 [extracellular space]

726. leukotriene B4 transport (LEUKTRB4t)
   atp c10h12n5o13p3 [cytosol] + h2o [cytosol] + leukotriene b4(1-) [extracellular space] <=> H+ [cytosol] + phosphate [cytosol] + adp c10h12n5o10p2 [cytosol] + 5,12-dihydroxy-6,8,10,14-eicosatetraenoic acid [cytosol]
   Genes: Abcc4

727. xenobiotic transport (LIMNENte)
   limnen c [extracellular space] <=> limnen c [cytosol]

728. Transport of L-Kynurenine (LKYNRtr)
   l-kynurenine [extracellular space] <=> l-kynurenine [cytosol]
   Genes: Slc43a1 or Slc43a2

729. lysophosphatidylcholine transport (LPCHOLt)
   lysophosphatidylcholine [extracellular space] <=> lysophosphatidylcholine [cytosol]
   Genes: Mfsd2a or Mfsd2b

730. mannose transport (uniport) (MANt1r)
   d-mannose [extracellular space] <=> d-mannose [cytosol]
   Genes: Slc2a1 or Slc2a2 or LOC100770570

731. xenobiotic transport (NPTHLte)
   naphthalene [extracellular space] <=> naphthalene [cytosol]
   Genes: Abcb1

732. oagd3 hs transport (OAGD3te)
   9-o-acetylated gd3 [cytosol] <=> 9-o-acetylated gd3 [extracellular space]

733. oagt3 hs transport (OAGT3te)
   9-o-acetylated gt3 [cytosol] <=> 9-o-acetylated gt3 [extracellular space]

734. xenobiotic transport (ONPTHLte)
   naphthalene epoxide [extracellular space] <=> naphthalene epoxide [cytosol]
   Genes: Abcb1

735. Transport of 1-Alkyl 2-Acteylglycerol 3-Phosphocholine (PAFABCt)
   atp c10h12n5o13p3 [cytosol] + h2o [cytosol] + 1-alkyl 2-acteylglycerol 3-phosphocholine [cytosol] => H+ [cytosol] + phosphate [cytosol] + adp c10h12n5o10p2 [cytosol] + 1-alkyl 2-acteylglycerol 3-phosphocholine [extracellular space]
   Genes: Abcb4 or Abca1 or Atp8b1 or Atp8b2 or Atp10a

736. phosphatidylcholine transporter (PCt)
   atp c10h12n5o13p3 [cytosol] + h2o [cytosol] + phosphatidylcholine [cytosol] => H+ [cytosol] + phosphate [cytosol] + adp c10h12n5o10p2 [cytosol] + phosphatidylcholine [extracellular space]
   Genes: Abcb4

737. xenobiotic transport (PERILLYLte)
   perillyl alcohol [extracellular space] <=> perillyl alcohol [cytosol]
   Genes: Abcb1

738. Phosphatidylglycerol Transport by ABCa3 (PGLYCABCte)
   atp c10h12n5o13p3 [cytosol] + h2o [cytosol] + phosphatidylglycerol(1-) [cytosol] => H+ [cytosol] + phosphate [cytosol] + adp c10h12n5o10p2 [cytosol] + phosphatidylglycerol(1-) [extracellular space]
   Genes: Abca3

739. Transport of Phenylpyruvate via Proton Symport (PHPYRte)
   H+ [extracellular space] + keto-phenylpyruvate [extracellular space] <=> H+ [cytosol] + phenylpyruvate [cytosol]
   Genes: Slc16a1 or Slc16a7 or Slc16a3

740. fatty acid transport via diffusion (PHYTt)
   phytanic acid [extracellular space] <=> phytanic acid [cytosol]

741. phosphate transport in/out via Na+ symporter (PIt8)
   1.5 sodium [extracellular space] + phosphate [extracellular space] <=> phosphate [cytosol] + 1.5 sodium [cytosol]
   Genes: Slc20a1 or Slc20a2

742. phosphate transport in/out via two Na+ symporter (PIt9)
   2 sodium [extracellular space] + phosphate [extracellular space] <=> phosphate [cytosol] + 2 sodium [cytosol]
   Genes: Slc34a3 or Slc20a2 or Slc20a1

743. Transport of Pregnenolone Sulfate, Extracellular (PRGNLONESte)
   atp c10h12n5o13p3 [cytosol] + h2o [cytosol] + pregnenolone sulfate [cytosol] => H+ [cytosol] + phosphate [cytosol] + adp c10h12n5o10p2 [cytosol] + pregnenolone sulfate [extracellular space]
   Genes: Abcb1

744. Transport of Pregnenolone, Extracellular (PRGNLONEte)
   atp c10h12n5o13p3 [cytosol] + h2o [cytosol] + pregnenolone [cytosol] => H+ [cytosol] + phosphate [cytosol] + adp c10h12n5o10p2 [cytosol] + pregnenolone [extracellular space]
   Genes: Abcb1

745. pyruvate reversible transport via proton symport (PYRt2r)
   H+ [extracellular space] + pyruvate [extracellular space] <=> H+ [cytosol] + pyruvate [cytosol]
   Genes: Slc16a3 or Slc16a7 or Slc16a1

746. Acetoacetate/Pyruvate extracellular transport (r2079)
   acetoacetate [cytosol] + pyruvate [extracellular space] <=> pyruvate [cytosol] + acetoacetate [extracellular space]
   Genes: Slc16a1

747. acetoacetate transport via proton symport (ACACt2)
   H+ [extracellular space] + acetoacetate [extracellular space] <=> H+ [cytosol] + acetoacetate [cytosol]
   Genes: Slc16a1 or Slc16a7 or Slc16a8 or Slc16a3 or Slc16a14

748. Acetoacetate/Acetate extracellular transport (r2080)
   acetoacetate [cytosol] + acetate [extracellular space] <=> acetate [cytosol] + acetoacetate [extracellular space]
   Genes: Slc16a1

749. acetate reversible transport via proton symport (ACt2r)
   H+ [extracellular space] + acetate [extracellular space] <=> H+ [cytosol] + acetate [cytosol]
   Genes: Slc16a1 or Slc16a7 or Slc16a8 or Slc16a3 or Slc16a14

750. 2-Hydroxybutyrate/Acetate extracellular transport (r2087)
   2 hydroxybutyrate c4h7o3 [cytosol] + acetate [extracellular space] <=> acetate [cytosol] + 2 hydroxybutyrate c4h7o3 [extracellular space]
   Genes: Slc16a1

751. 2-hydroxybutyrate cotransport with proton (2HBt2)
   H+ [extracellular space] + 2 hydroxybutyrate c4h7o3 [extracellular space] <=> H+ [cytosol] + 2 hydroxybutyrate c4h7o3 [cytosol]
   Genes: Slc16a7 or Slc16a1 or Slc16a3 or Slc16a8

752. 2-Hydroxybutyrate/Acetoacetate extracellular transport (r2085)
   acetoacetate [cytosol] + 2 hydroxybutyrate c4h7o3 [extracellular space] <=> 2 hydroxybutyrate c4h7o3 [cytosol] + acetoacetate [extracellular space]
   Genes: Slc16a1

753. 2-Hydroxybutyrate/pyruvate extracellular transport (r2086)
   2 hydroxybutyrate c4h7o3 [cytosol] + pyruvate [extracellular space] <=> pyruvate [cytosol] + 2 hydroxybutyrate c4h7o3 [extracellular space]
   Genes: Slc16a1

754. 2-Hydroxybutyrate/Formate extracellular transport (r2088)
   2 hydroxybutyrate c4h7o3 [cytosol] + formate [extracellular space] <=> formate [cytosol] + 2 hydroxybutyrate c4h7o3 [extracellular space]
   Genes: Slc16a1

755. 2-Hydroxybutyrate/Propionate extracellular transport (r2089)
   2 hydroxybutyrate c4h7o3 [cytosol] + propionate (n-c3:0) [extracellular space] <=> 2 hydroxybutyrate c4h7o3 [extracellular space] + propionate (n-c3:0) [cytosol]
   Genes: Slc16a1

756. 2-Hydroxybutyrate/Lactate extracellular transport (r2090)
   (s)-lactate [extracellular space] + 2 hydroxybutyrate c4h7o3 [cytosol] <=> (s)-lactate [cytosol] + 2 hydroxybutyrate c4h7o3 [extracellular space]
   Genes: Slc16a1

757. 2-Hydroxybutyrate/Butyrate extracellular transport (r2091)
   2 hydroxybutyrate c4h7o3 [cytosol] + butyrate (n-c4:0) [extracellular space] <=> 2 hydroxybutyrate c4h7o3 [extracellular space] + butyrate (n-c4:0) [cytosol]
   Genes: Slc16a1

758. 2-Hydroxybutyrate/retinoate extracellular transport (r2092)
   2 hydroxybutyrate c4h7o3 [cytosol] + retinoate [extracellular space] <=> 2 hydroxybutyrate c4h7o3 [extracellular space] + retinoate [cytosol]
   Genes: Slc16a1

759. 2-oxoglutarate/2-hydroxybutyrate extracellular transport (r2109)
   2 hydroxybutyrate c4h7o3 [cytosol] + 2-oxoglutarate [extracellular space] <=> 2-oxoglutarate [cytosol] + 2 hydroxybutyrate c4h7o3 [extracellular space]
   Genes: Slc16a1

760. 3-hydroxybutyrate/2-hydroxybutyrate extracellular transport (r2133)
   2 hydroxybutyrate c4h7o3 [cytosol] + (r)-3-hydroxybutanoate [extracellular space] <=> 2 hydroxybutyrate c4h7o3 [extracellular space] + (r)-3-hydroxybutanoate [cytosol]
   Genes: Slc16a1

761. Major Facilitator(MFS) TCDB:2.A.1.13.1 (r2100)
   (r)-3-hydroxybutanoate [cytosol] + pyruvate [extracellular space] <=> pyruvate [cytosol] + (r)-3-hydroxybutanoate [extracellular space]
   Genes: Slc16a1

762. 2-oxoglutarate/3-hydroxybutyrate extracellular transport (r2108)
   2-oxoglutarate [extracellular space] + (r)-3-hydroxybutanoate [cytosol] <=> 2-oxoglutarate [cytosol] + (r)-3-hydroxybutanoate [extracellular space]
   Genes: Slc16a1

763. Transport of Glutarate, Extracellular, Antiport (GLUTAROAT3t)
   2-oxoglutarate [extracellular space] + glutarate [cytosol] <=> 2-oxoglutarate [cytosol] + glutarate [extracellular space]
   Genes: Slc22a8

764. Transport of Homovanillate by Oat3 (HOMOVALte)
   homovanillate [cytosol] + 2-oxoglutarate [extracellular space] <=> 2-oxoglutarate [cytosol] + homovanillate [extracellular space]
   Genes: Slc22a8

765. Major Facilitator(MFS) TCDB:2.A.1.13.1 (r2093)
   2-oxoglutarate [cytosol] + pyruvate [extracellular space] <=> pyruvate [cytosol] + 2-oxoglutarate [extracellular space]
   Genes: Slc16a1

766. Oxoglutarate active transport (r0879)
   sodium [extracellular space] + 2-oxoglutarate [extracellular space] => 2-oxoglutarate [cytosol] + sodium [cytosol]
   Genes: Slc25a19 or Slc25a21

767. 2-oxoglutarate/Acetate extracellular transport (r2101)
   acetate [cytosol] + 2-oxoglutarate [extracellular space] <=> 2-oxoglutarate [cytosol] + acetate [extracellular space]
   Genes: Slc16a1

768. Major Facilitator(MFS) TCDB:2.A.1.13.1 (r2094)
   acetate [cytosol] + pyruvate [extracellular space] <=> pyruvate [cytosol] + acetate [extracellular space]
   Genes: Slc16a1

769. Acetate/formate extracellular transport (r2110)
   formate [cytosol] + acetate [extracellular space] <=> acetate [cytosol] + formate [extracellular space]
   Genes: Slc16a1

770. Acetate/Propionate extracellular transport (r2111)
   acetate [extracellular space] + propionate (n-c3:0) [cytosol] <=> acetate [cytosol] + propionate (n-c3:0) [extracellular space]
   Genes: Slc16a1

771. Acetate/Lactate extracellular transport (r2112)
   (s)-lactate [cytosol] + acetate [extracellular space] <=> acetate [cytosol] + (s)-lactate [extracellular space]
   Genes: Slc16a1

772. Acetate/Butyrate extracellular transport (r2113)
   acetate [extracellular space] + butyrate (n-c4:0) [cytosol] <=> acetate [cytosol] + butyrate (n-c4:0) [extracellular space]
   Genes: Slc16a1

773. Acetate/retinoate extracellular transport (r2114)
   acetate [extracellular space] + retinoate [cytosol] <=> acetate [cytosol] + retinoate [extracellular space]
   Genes: Slc16a1

774. Acetate/3-hydroxybutyrate extracellular transport (r2115)
   acetate [extracellular space] + (r)-3-hydroxybutanoate [cytosol] <=> acetate [cytosol] + (r)-3-hydroxybutanoate [extracellular space]
   Genes: Slc16a1

775. Formate/3-hydroxybutyrate extracellular transport (r2120)
   (r)-3-hydroxybutanoate [cytosol] + formate [extracellular space] <=> formate [cytosol] + (r)-3-hydroxybutanoate [extracellular space]
   Genes: Slc16a1

776. Major Facilitator(MFS) TCDB:2.A.1.13.1 (r2124)
   (r)-3-hydroxybutanoate [cytosol] + propionate (n-c3:0) [extracellular space] <=> (r)-3-hydroxybutanoate [extracellular space] + propionate (n-c3:0) [cytosol]
   Genes: Slc16a1

777. 3-hydroxybutyrate/Acetoacetate extracellular transport (r2126)
   acetoacetate [extracellular space] + (r)-3-hydroxybutanoate [cytosol] <=> acetoacetate [cytosol] + (r)-3-hydroxybutanoate [extracellular space]
   Genes: Slc16a1

778. Acetoacetate/formate extracellular transport (r2081)
   acetoacetate [cytosol] + formate [extracellular space] <=> formate [cytosol] + acetoacetate [extracellular space]
   Genes: Slc16a1

779. Acetoacetate/Pyruvate extracellular transport (r2082)
   acetoacetate [cytosol] + propionate (n-c3:0) [extracellular space] <=> acetoacetate [extracellular space] + propionate (n-c3:0) [cytosol]
   Genes: Slc16a1

780. Acetoacetate/lactate extracellular transport (r2083)
   acetoacetate [cytosol] + (s)-lactate [extracellular space] <=> (s)-lactate [cytosol] + acetoacetate [extracellular space]
   Genes: Slc16a1

781. Acetoacetate/retinoate extracellular transport (r2084)
   acetoacetate [cytosol] + retinoate [extracellular space] <=> acetoacetate [extracellular space] + retinoate [cytosol]
   Genes: Slc16a1

782. 2-oxoglutarate/Acetoacetate extracellular transport (r2104)
   acetoacetate [cytosol] + 2-oxoglutarate [extracellular space] <=> 2-oxoglutarate [cytosol] + acetoacetate [extracellular space]
   Genes: Slc16a1

783. Butyrate/Acetoacetate extracellular transport (r2125)
   acetoacetate [extracellular space] + butyrate (n-c4:0) [cytosol] <=> acetoacetate [cytosol] + butyrate (n-c4:0) [extracellular space]
   Genes: Slc16a1

784. Butyrate transport via proton symport, reversible (BUTt2r)
   H+ [extracellular space] + butyrate (n-c4:0) [extracellular space] <=> H+ [cytosol] + butyrate (n-c4:0) [cytosol]
   Genes: Slc16a1

785. HMR_0155
   butyrate (n-c4:0) [extracellular space] <=> butyrate (n-c4:0) [cytosol]
   Genes: Slc27a6 or Fabp3 or Slc27a1 or Cd36 or Slc27a3 or LOC100754451 or Fabp1 or Fabp7 or Fabp5 or Slc27a4 or Fabp6 or Fabp4 or Fabp12 or Fabp9

786. Major Facilitator(MFS) TCDB:2.A.1.13.1 (r2098)
   butyrate (n-c4:0) [cytosol] + pyruvate [extracellular space] <=> pyruvate [cytosol] + butyrate (n-c4:0) [extracellular space]
   Genes: Slc16a1

787. 2-oxoglutarate/Butyrate extracellular transport (r2106)
   2-oxoglutarate [extracellular space] + butyrate (n-c4:0) [cytosol] <=> 2-oxoglutarate [cytosol] + butyrate (n-c4:0) [extracellular space]
   Genes: Slc16a1

788. 2-oxoglutarate/Formate extracellular transport (r2102)
   formate [cytosol] + 2-oxoglutarate [extracellular space] <=> 2-oxoglutarate [cytosol] + formate [extracellular space]
   Genes: Slc16a1

789. 2-oxoglutarate/Propionate extracellular transport (r2103)
   2-oxoglutarate [extracellular space] + propionate (n-c3:0) [cytosol] <=> 2-oxoglutarate [cytosol] + propionate (n-c3:0) [extracellular space]
   Genes: Slc16a1

790. 2-oxoglutarate/Lactate extracellular transport (r2105)
   (s)-lactate [cytosol] + 2-oxoglutarate [extracellular space] <=> 2-oxoglutarate [cytosol] + (s)-lactate [extracellular space]
   Genes: Slc16a1

791. 2-oxoglutarate/retinoate extracellular transport (r2107)
   2-oxoglutarate [extracellular space] + retinoate [cytosol] <=> 2-oxoglutarate [cytosol] + retinoate [extracellular space]
   Genes: Slc16a1

792. Major Facilitator(MFS) TCDB:2.A.1.13.1 (r2099)
   retinoate [cytosol] + pyruvate [extracellular space] <=> pyruvate [cytosol] + retinoate [extracellular space]
   Genes: Slc16a1

793. Major Facilitator (Mfs) Tcdb:2.A.1.13.1 (r2095)
   formate [cytosol] + pyruvate [extracellular space] <=> pyruvate [cytosol] + formate [extracellular space]
   Genes: Slc16a1

794. Formate/Propionate extracellular transport (r2116)
   formate [extracellular space] + propionate (n-c3:0) [cytosol] <=> formate [cytosol] + propionate (n-c3:0) [extracellular space]
   Genes: Slc16a1

795. Formate/Lactate extracellular transport (r2117)
   (s)-lactate [cytosol] + formate [extracellular space] <=> formate [cytosol] + (s)-lactate [extracellular space]
   Genes: Slc16a1

796. Formate/Butyrate extracellular transport (r2118)
   butyrate (n-c4:0) [cytosol] + formate [extracellular space] <=> formate [cytosol] + butyrate (n-c4:0) [extracellular space]
   Genes: Slc16a1

797. Major Facilitator(MFS) TCDB:2.A.1.13.1 (r2122)
   butyrate (n-c4:0) [cytosol] + propionate (n-c3:0) [extracellular space] <=> butyrate (n-c4:0) [extracellular space] + propionate (n-c3:0) [cytosol]
   Genes: Slc16a1

798. Butyrate/Acetoacetate extracellular transport (r2127)
   (s)-lactate [extracellular space] + butyrate (n-c4:0) [cytosol] <=> (s)-lactate [cytosol] + butyrate (n-c4:0) [extracellular space]
   Genes: Slc16a1

799. Butyrate/retinoate extracellular transport (r2130)
   butyrate (n-c4:0) [extracellular space] + retinoate [cytosol] <=> butyrate (n-c4:0) [cytosol] + retinoate [extracellular space]
   Genes: Slc16a1

800. Butyrate/3-hydroxybutyrate extracellular transport (r2131)
   (r)-3-hydroxybutanoate [cytosol] + butyrate (n-c4:0) [extracellular space] <=> (r)-3-hydroxybutanoate [extracellular space] + butyrate (n-c4:0) [cytosol]
   Genes: Slc16a1

801. 3-hydroxybutyrate/lactate extracellular transport (r2129)
   (s)-lactate [extracellular space] + (r)-3-hydroxybutanoate [cytosol] <=> (s)-lactate [cytosol] + (r)-3-hydroxybutanoate [extracellular space]
   Genes: Slc16a1

802. 3-hydroxybutyrate/retinoate extracellular transport (r2132)
   (r)-3-hydroxybutanoate [cytosol] + retinoate [extracellular space] <=> (r)-3-hydroxybutanoate [extracellular space] + retinoate [cytosol]
   Genes: Slc16a1

803. Formate/retinoate extracellular transport (r2119)
   formate [extracellular space] + retinoate [cytosol] <=> formate [cytosol] + retinoate [extracellular space]
   Genes: Slc16a1

804. Major Facilitator(MFS) TCDB:2.A.1.13.1 (r2123)
   retinoate [cytosol] + propionate (n-c3:0) [extracellular space] <=> propionate (n-c3:0) [cytosol] + retinoate [extracellular space]
   Genes: Slc16a1

805. Major Facilitator(MFS) TCDB:2.A.1.13.1 (r2096)
   propionate (n-c3:0) [cytosol] + pyruvate [extracellular space] <=> pyruvate [cytosol] + propionate (n-c3:0) [extracellular space]
   Genes: Slc16a1

806. Major Facilitator(MFS) TCDB:2.A.1.13.1 (r2121)
   (s)-lactate [cytosol] + propionate (n-c3:0) [extracellular space] <=> (s)-lactate [extracellular space] + propionate (n-c3:0) [cytosol]
   Genes: Slc16a1

807. Transport of 15-Keto-Prostaglandin F2A, Lactate Antiport (15KPROSTGF2t)
   15-keto-prostaglandin f2a [cytosol] + (s)-lactate [extracellular space] <=> (s)-lactate [cytosol] + 15-keto-prostaglandin f2a [extracellular space]
   Genes: Slc16a5

808. L-lactate reversible transport via proton symport (L_LACt2r)
   H+ [extracellular space] + (s)-lactate [extracellular space] <=> H+ [cytosol] + (s)-lactate [cytosol]
   Genes: Slc16a7 or Slc16a8 or Slc16a1 or Slc16a3 or Bsg

809. Major Facilitator(MFS) TCDB:2.A.1.13.1 (r2097)
   (s)-lactate [cytosol] + pyruvate [extracellular space] <=> pyruvate [cytosol] + (s)-lactate [extracellular space]
   Genes: Slc16a1

810. Lactate/retinoate extracellular transport (r2128)
   (s)-lactate [extracellular space] + retinoate [cytosol] <=> (s)-lactate [cytosol] + retinoate [extracellular space]
   Genes: Slc16a1

811. Organic anion transporter 5 Utilized transport (r2364)
   prostaglandin e3 [extracellular space] <=> prostaglandin e3 [cytosol]
   Genes: LOC100758921

812. ribose transport in via proton symporter (RIBt2)
   H+ [extracellular space] + d-ribose [extracellular space] => H+ [cytosol] + d-ribose [cytosol]

813. Export Mediated by ATP Binding Cassette (ABC) Transporters (SPHS1Pt2e)
   atp c10h12n5o13p3 [cytosol] + h2o [cytosol] + sphingosine 1-phosphate [cytosol] => H+ [cytosol] + phosphate [cytosol] + adp c10h12n5o10p2 [cytosol] + sphingosine 1-phosphate [extracellular space]
   Genes: Abcc1 or Abca1

814. sphingosine-1-phosphate transport (SPHS1Pte)
   sphingosine 1-phosphate [cytosol] <=> sphingosine 1-phosphate [extracellular space]
   Genes: Spns1 or Spns2 or Spns3

815. SameRxns050
   hypothiocyanite [cytosol] <=> hypothiocyanite [extracellular space]

816. SameRxns069
   hypochlorous acid [cytosol] <=> hypochlorous acid [extracellular space]

817. SameRxns117
   alloxan [cytosol] <=> alloxan [extracellular space]

818. D-tagatose uptake via diffusion (TAGAT_Dt)
   d-tagatose [extracellular space] => d-tagatose [cytosol]

819. Transport of 3Alpha, 7Alpha, 12Alpha-Trihydroxy-5Beta-Cholestanoate, Active Transport (THCHOLSTOICATP)
   atp c10h12n5o13p3 [cytosol] + h2o [cytosol] + 3alpha,7alpha,12alpha-trihydroxy-5beta-cholestanoate [cytosol] => H+ [cytosol] + phosphate [cytosol] + adp c10h12n5o10p2 [cytosol] + 3alpha,7alpha,12alpha-trihydroxy-5beta-cholestanoate [extracellular space]
   Genes: Abcc3 or Abcb11

820. Transport of 3Alpha, 7Alpha, 12Alpha-Trihydroxy-5Beta-Cholestanoate, Sodium Symport (THCHOLSTOICt)
   sodium [cytosol] + 3alpha,7alpha,12alpha-trihydroxy-5beta-cholestanoate [cytosol] <=> sodium [extracellular space] + 3alpha,7alpha,12alpha-trihydroxy-5beta-cholestanoate [extracellular space]
   Genes: Slc10a1 or Slc10a2 or Slc10a7 or Slc10a4 or Slc10a5

821. Transport of 7Z, 10Z-Hexadecadienoic Acid into Extracellular Space (THEXDDte)
   atp c10h12n5o13p3 [cytosol] + h2o [cytosol] + 7z,10z-hexadecadienoic acid [cytosol] => H+ [cytosol] + phosphate [cytosol] + adp c10h12n5o10p2 [cytosol] + 7z,10z-hexadecadienoic acid [extracellular space]

822. thymidine transport in via sodium symport (THMDt4)
   sodium [extracellular space] + thymidine c10h14n2o5 [extracellular space] => sodium [cytosol] + thymidine c10h14n2o5 [cytosol]
   Genes: LOC100751684 or Slc28a2 or LOC100758335

823. thymd transport (THYMDt1)
   thymidine c10h14n2o5 [extracellular space] <=> thymidine c10h14n2o5 [cytosol]
   Genes: Slc29a2 or LOC100754792

824. thymine reversible transport via facilated diffusion (THYMt)
   thymine c5h6n2o2 [extracellular space] <=> thymine c5h6n2o2 [cytosol]
   Genes: Slc29a2 or LOC100754792

825. xenobiotic transport (TOLBUTAMIDEte)
   tolbutamide c [extracellular space] <=> tolbutamide c [cytosol]
   Genes: Abcb1

826. glucuronidated compound transport (TSTSTERONEGLCte)
   atp c10h12n5o13p3 [cytosol] + h2o [cytosol] + testosterone 3-glucosiduronic acid [cytosol] => H+ [cytosol] + phosphate [cytosol] + adp c10h12n5o10p2 [cytosol] + testosterone 3-glucosiduronic acid [extracellular space]
   Genes: Abcc1 or Abcc10

827. uracil transport via facilated diffusion (URAt)
   uracil [extracellular space] <=> uracil [cytosol]
   Genes: Slc29a2 or LOC100754792

828. Urea transport via facilitate diffusion (UREAt)
   urea ch4n2o [extracellular space] <=> urea ch4n2o [cytosol]
   Genes: LOC100773795 or LOC100774089 or Slc5a5 or Slc5a1 or Aqp8 or Aqp9 or Aqp10 or Aqp7 or Aqp3 or LOC113833667

829. uridine facilated transport in cytosol (URIt)
   uridine [extracellular space] <=> uridine [cytosol]
   Genes: Slc29a2 or LOC100754792

830. uridine transport in via sodium symport (1:2) (URIt5)
   2 sodium [extracellular space] + uridine [extracellular space] => 2 sodium [cytosol] + uridine [cytosol]
   Genes: LOC100758335

831. Vitamin D3 uptake (VITD3t2)
   calciol; (+)-vitamin d3 [extracellular space] => calciol; (+)-vitamin d3 [cytosol]
   Genes: Got2 or Cd36

832. xenobiotic transport (WHDDCAte)
   omega hydroxy dodecanoate (n-c12:0) [extracellular space] <=> omega hydroxy dodecanoate (n-c12:0) [cytosol]

833. xenobiotic transport (WHTTDCAte)
   omega hydroxy tetradecanoate (n-c14:0) [extracellular space] <=> omega hydroxy tetradecanoate (n-c14:0) [cytosol]

834. Transport of 5Beta-Cholestane-3Alpha, 7Alpha, 26-Triol, Active Transport (XOL7AH3ATP)
   atp c10h12n5o13p3 [cytosol] + h2o [cytosol] + 3alpha,7alpha,26-trihydroxy-5beta-cholestane [cytosol] => H+ [cytosol] + phosphate [cytosol] + adp c10h12n5o10p2 [cytosol] + 5beta-cholestane-3alpha,7alpha,26-triol [extracellular space]
   Genes: Abcb11 or Abcc3 or Abcc2

835. Transport of 5Beta-Cholestane-3Alpha, 7Alpha, 26-Triol, Sodium Symport (XOL7AH3t)
   sodium [cytosol] + 3alpha,7alpha,26-trihydroxy-5beta-cholestane [cytosol] <=> sodium [extracellular space] + 5beta-cholestane-3alpha,7alpha,26-triol [extracellular space]
   Genes: Slc10a1

836. Transport of 7Alpha-Hydroxycholest-4-En-3-One, Active Transport (XOL7AONEATP)
   atp c10h12n5o13p3 [cytosol] + h2o [cytosol] + 7alpha-hydroxycholest-4-en-3-one [cytosol] => H+ [cytosol] + phosphate [cytosol] + adp c10h12n5o10p2 [cytosol] + 7alpha-hydroxycholest-4-en-3-one [extracellular space]
   Genes: Abcb11 or Abcc3 or Abcc2

837. Transport of 7Alpha-Hydroxycholest-4-En-3-One, Sodium Symport (XOL7AONEt)
   sodium [cytosol] + 7alpha-hydroxycholest-4-en-3-one [cytosol] <=> sodium [extracellular space] + 7alpha-hydroxycholest-4-en-3-one [extracellular space]
   Genes: Slc10a1

838. Transport of 7Alpha, 12Alpha-Dihydroxycholest-4-En-3-One, Active Transport (XOLDIOLONEATP)
   atp c10h12n5o13p3 [cytosol] + h2o [cytosol] + 7alpha,12alpha-dihydroxycholest-4-en-3-one [cytosol] => H+ [cytosol] + phosphate [cytosol] + adp c10h12n5o10p2 [cytosol] + 7alpha,12alpha-dihydroxycholest-4-en-3-one [extracellular space]
   Genes: Abcb11 or Abcc3 or Abcc2

839. Transport of 1-Gamma-Linolenoyl-Cholesterol, Cholesterol-Ester (18:3, Delta 6, 9, 12) (XOLEST183te)
   1-gamma-linolenoyl-cholesterol, cholesterol-ester (18:3, delta 6, 9, 12) [extracellular space] <=> 1-gamma-linolenoyl-cholesterol, cholesterol-ester (18:3, delta 6, 9, 12) [cytosol]

840. Transport of 1-Timnodnoyl-Cholesterol, Cholesterol-Ester (20:5, Delta 5, 8, 11, 14, 17) (XOLEST205_HSte)
   1-timnodnoyl-cholesterol, cholesterol-ester (20:5, delta 5,8,11,14,17) [extracellular space] <=> 1-timnodnoyl-cholesterol, cholesterol-ester (20:5, delta 5,8,11,14,17) [cytosol]

841. Transport of Cholesteryl Docosahexanoate, Cholesterol-Ester (22:6, Delta 4, 7, 10, 13, 16, 19) (XOLEST226_HSte)
   cholesteryl docosahexanoate, cholesterol-ester (22:6, delta 4,7,10,13,16,19) [extracellular space] <=> cholesteryl docosahexanoate, cholesterol-ester (22:6, delta 4,7,10,13,16,19) [cytosol]

842. cholesterol ester transporter (XOLESTte)
   cholesterol ester [extracellular space] <=> cholesterol ester [cytosol]

843. ApoA1 vesicular transport (r0808)
   apoa1 [cytosol] <=> apoa1 [extracellular space]

844. ATP-binding Cassette (ABC) TCDB:3.A.1.208.9 (r0813)
   h2o [endoplasmic reticulum] + atp c10h12n5o13p3 [endoplasmic reticulum] + bilirubin beta-diglucuronide [endoplasmic reticulum] => H+ [endoplasmic reticulum] + adp c10h12n5o10p2 [endoplasmic reticulum] + phosphate [endoplasmic reticulum] + bilirubin beta-diglucuronide [extracellular space]
   Genes: Abcc3

845. Vesicular transport (r1017)
   h2o [peroxisome] + atp c10h12n5o13p3 [peroxisome] + taurocholic acid c26h45no7s [peroxisome] => H+ [peroxisome] + adp c10h12n5o10p2 [peroxisome] + phosphate [peroxisome] + taurocholic acid c26h45no7s [extracellular space]

846. Vesicular transport (r1029)
   h2o [peroxisome] + atp c10h12n5o13p3 [peroxisome] + taurochenodeoxycholate [peroxisome] => H+ [peroxisome] + adp c10h12n5o10p2 [peroxisome] + phosphate [peroxisome] + taurochenodeoxycholate [extracellular space]

847. Glycoside-Pentoside-Hexuronide (GPH):Cation Symporter TCDB:2.A.28.1.1 (r1497)
   2 sodium [extracellular space] + taurochenodeoxycholate [extracellular space] => 2 sodium [cytosol] + taurochenodeoxycholate [cytosol]
   Genes: Slc10a1

848. Tcdb:2.A.47.1.9 Tcdb:2.A.29.7.2 (r1090)
   sodium [extracellular space] + citrate [extracellular space] => citrate [cytosol] + sodium [cytosol]
   Genes: Slc25a1 or Slc13a5

849. Glycoside-Pentoside-Hexuronide (GPH):Cation Symporter TCDB:2.A.28.1.1 (r1501)
   2 sodium [extracellular space] + tauroursodeoxycholate [extracellular space] => 2 sodium [cytosol] + tauroursodeoxycholate [cytosol]
   Genes: Slc10a1

850. Glycoside-Pentoside-Hexuronide (GPH):Cation Symporter TCDB:2.A.28.1.1 (r1502)
   2 sodium [extracellular space] + glycoursodeoxycholate [extracellular space] => 2 sodium [cytosol] + glycoursodeoxycholate [cytosol]
   Genes: Slc10a1

851. ATP-binding Cassette (ABC) TCDB:3.A.1.211.1 (r1514)
   atp c10h12n5o13p3 [cytosol] + h2o [cytosol] + arachidonic acid [cytosol] => H+ [cytosol] + phosphate [cytosol] + adp c10h12n5o10p2 [cytosol] + arachidonic acid [extracellular space]
   Genes: Abca1

852. Arachidonate (N-C18:1) Transport by FATP (ARACHDFATPtc)
   atp c10h12n5o13p3 [cytosol] + CoA [cytosol] + arachidonic acid [extracellular space] => amp c10h12n5o7p [cytosol] + diphosphate [cytosol] + c20:4-coa [cytosol]
   Genes: Slc27a1 or Slc27a4 or Cd36

853. ATP-binding Cassette (ABC) TCDB:3.A.1.211.1 (r1526)
   atp c10h12n5o13p3 [cytosol] + h2o [cytosol] + gm4-pool [cytosol] => H+ [cytosol] + phosphate [cytosol] + adp c10h12n5o10p2 [cytosol] + gm4-pool [extracellular space]
   Genes: Abca1

854. ATP-binding Cassette (ABC) TCDB:3.A.1.208.15 (r1530)
   atp c10h12n5o13p3 [cytosol] + h2o [cytosol] + reduced glutathione [cytosol] => H+ [cytosol] + phosphate [cytosol] + adp c10h12n5o10p2 [cytosol] + reduced glutathione [extracellular space]
   Genes: Abcc5

855. ATP-binding Cassette (ABC) TCDB:3.A.1.208.15 (r1531)
   atp c10h12n5o13p3 [cytosol] + h2o [cytosol] + glutathionyl-leuc4 [cytosol] => H+ [cytosol] + phosphate [cytosol] + adp c10h12n5o10p2 [cytosol] + glutathionyl-leuc4 [extracellular space]
   Genes: Abcc5

856. ATP-binding Cassette (ABC) TCDB:3.A.1.208.15 (r1532)
   atp c10h12n5o13p3 [cytosol] + h2o [cytosol] + s-glutathionyl-2-4-dinitrobenzene [cytosol] => H+ [cytosol] + phosphate [cytosol] + adp c10h12n5o10p2 [cytosol] + s-glutathionyl-2-4-dinitrobenzene [extracellular space]
   Genes: Abcc5